Cardiolipin Biosynthesis CL(10:0/16:1(9Z)/16:1(9Z)/22:1(9Z)) (PW005498)

Organism: Saccharomyces cerevisiae S288C
Source: YMDB

Proteins:
Probable 1-acyl-sn-glycerol-3-phosphate acyltransferase (SLC1, YDL052C, P33333); Glycerol-3-phosphate O-acyltransferase 1 (GPT1, YBL011W, P32784); Glycerol-3-phosphate O-acyltransferase 2 (GPT2, YKR067W, P36148); Lysophospholipid acyltransferase (ALE1, YOR175C, Q08548); CDP-diacylglycerol--glycerol-3-phosphate 3-phosphatidyltransferase (PGS1, YCL004W, P25578); Phosphatidate cytidylyltransferase (CDS1, YBR029C, P38221); Cardiolipin synthase (CRD1, YDL142C, Q07560); Lipase 5 (TGL5, YOR081C, Q12043); Lipase 4 (TGL4, YKR089C, P36165); Phosphatidylglycerophosphatase GEP4, mitochondrial (GEP4, YHR100C, P38812); Taz1p (N1NWI7); Cld1p (N1P9W4); Mitochondrial distribution and morphology protein 35 (MDM35, YKL053C-A, O60200); Mitochondrial distribution and morphology protein 10 (MDM10, YAL010C, P18409); Maintenance of mitochondrial morphology protein 1 (MMM1, YLL006W, P41800); Mitochondrial distribution and morphology protein 34 (MDM34, YGL219C, P53083); Phosphatidate cytidylyltransferase, mitochondrial (TAM41, YGR046W, P53230); Protein UPS1, mitochondrial (UPS1, YLR193C, Q05776); Lysophosphatidic acid:oleoyl-CoA acyltransferase 1 (LOA1, YPR139C, Q06508); Mitochondrial distribution and morphology protein 12 (MDM12, YOL009C, Q92328)

Metabolites:
Coenzyme A; Glycerol 3-phosphate; Pyrophosphate; LPA(16:0/0:0); Cytidine triphosphate; Palmityl-CoA; Dihydroxyacetone phosphate; Cytidine monophosphate; NADPH; NADP; hexadec-2-enoyl-CoA; palmitoyl-CoA; hydron; water; phosphate; PA(16:0/16:1(9Z)); CL(10:0/16:1(9Z)/16:1(9Z)/22:1(9Z)); 1-MLCL(0:0/10:0/16:1(9Z)/16:1(9Z)); 2-MLCL(10:0/16:1(9Z)/16:1(9Z)/0:0); CDP-DG(10:0/16:1(9Z)); CDP-DG(16:1(9Z)/22:1(9Z)); PA(10:0/16:1(9Z)); PGP(16:0/16:0); PG(16:0/16:0); Glycerone phosphate

Reactions of these enzymes among the pathway's metabolites:
1. PA(10:0/16:1(9Z)) + Hydrogen Ion + Cytidine triphosphate => Pyrophosphate + CDP-DG(10:0/16:1(9Z)); enzyme: Phosphatidate cytidylyltransferase (CDS1), Phosphatidate cytidylyltransferase, mitochondrial (TAM41)
2. CDP-DG(10:0/16:1(9Z)) + Glycerol 3-phosphate => PGP(16:0/16:0) + Hydrogen Ion + Cytidine monophosphate; enzyme: CDP-diacylglycerol--glycerol-3-phosphate 3-phosphatidyltransferase (PGS1)
3. PGP(16:0/16:0) + water => phosphate + PG(16:0/16:0); enzyme: Phosphatidylglycerophosphatase GEP4, mitochondrial (GEP4)
4. PG(16:0/16:0) + CDP-DG(16:1(9Z)/22:1(9Z)) => Cytidine monophosphate + Hydrogen Ion + CL(10:0/16:1(9Z)/16:1(9Z)/22:1(9Z)); enzyme: Cardiolipin synthase (CRD1)
5. CL(10:0/16:1(9Z)/16:1(9Z)/22:1(9Z)) => 1-MLCL(0:0/10:0/16:1(9Z)/16:1(9Z)); enzyme: Cld1p (N1P9W4)
6. 2-MLCL(10:0/16:1(9Z)/16:1(9Z)/0:0) => CL(10:0/16:1(9Z)/16:1(9Z)/22:1(9Z)); enzyme: Taz1p (N1NWI7)